Aminobenzoate degradation in Acinetobacter johnsonii CIP 64 6
Subsystem of AGORA2 Acinetobacter johnsonii CIP 64 6, a genome-scale metabolic model of Acinetobacter johnsonii CIP 64 6, version 2.01. It holds 4 reactions and 12 genes.

- 4-hydroxybenzoate + proton ⇌ Carbon dioxide + Phenol in the cytosol. 4 hydroxybenzoate carboxy lyase phenol forming, encoded by F986_RS03055 or WP_004691797.1.
- 4-nitrophenyl phosphate(2-) + Water → proton + hydrogenphosphate + 4-Hydroxynitrobenzene, p-Nitrophenol in the cytosol. 4-Nitrophenyl phosphate phosphohydrolase (EC 3.1.3.1, 3.1.3.2, 3.1.3.41), encoded by F986_RS09045 or F986_RS09050 or F986_RS05700 or WP_004694257.1 or WP_004694259.1 or WP_026056455.1 or F986_RS04160.
- anthranilate + ATP ⇌ N-Adenylylanthranilate + Diphosphate in the cytosol. ATP:anthranilate N-adenylyltransferase, encoded by F986_RS06910.
- Digallate + Water ⇌ 2 Gallate + proton in the cytosol. Digallate acylhydrolase, encoded by WP_004693205.1 or WP_035325275.1.